EMBL GEMs Prevotella baroniae DSM 16972 JCM 13447: Histidine metabolism
Organism: Prevotella baroniae DSM 16972 JCM 13447
14 reactions and 11 genes.
The model file names no subsystems; reactions are grouped by the subsystem or pathway that their identifiers have in BiGG, VMH, KEGG or MetaCyc, so a group may be only a fragment of its pathway.

1. N-Formyl-L-glutamate amidohydrolase, EC 3.5.1.68
   H2O + N-Formyl-L-glutamate -> Formate + L-Glutamate + 2 H+  (cytosol)

2. Histidinol-phosphate transaminase, EC 2.6.1.9
   L-Glutamate + 3-(Imidazol-4-yl)-2-oxopropyl phosphate -> 2-Oxoglutarate + L-Histidinol phosphate  (cytosol)
   Genes: WP_025881176.1

3. Histidinol-phosphatase, EC 3.1.3.15
   H2O + L-Histidinol phosphate -> L-Histidinol + Phosphate  (cytosol)
   Genes: WP_025881296.1

4. Histidinol dehydrogenase, EC 1.1.1.23
   H2O + L-Histidinol + 2 NAD+ -> 3 H+ + L-Histidine + 2 NADH  (cytosol)
   Genes: WP_025881175.1

5. Histidase r, EC 4.3.1.3
   L-Histidine -> Ammonium + Urocanate  (cytosol)
   Genes: WP_025881486.1

6. Urocanase, EC 4.2.1.49
   H2O + Urocanate -> 4-Imidazolone-5-propanoate  (cytosol)
   Genes: WP_025881485.1

7. Imidazolonepropionase, EC 3.5.2.7
   H2O + 4-Imidazolone-5-propanoate -> H+ + N-Formimidoyl-L-glutamate  (cytosol)
   Genes: WP_027444578.1

8. Phosphoribosylpyrophosphate synthetase, EC 2.7.6.1
   ATP + Alpha-D-Ribose 5-phosphate <-> AMP + H+ + 5-Phospho-alpha-D-ribose 1-diphosphate  (cytosol)
   Genes: WP_021589390.1

9. ATP phosphoribosyltransferase, EC 2.4.2.17
   ATP + 5-Phospho-alpha-D-ribose 1-diphosphate -> Diphosphate + 1-(5-Phosphoribosyl)-ATP  (cytosol)
   Genes: WP_025881173.1

10. Phosphoribosyl-ATP pyrophosphatase, EC 3.6.1.31
   H2O + 1-(5-Phosphoribosyl)-ATP -> H+ + Diphosphate + 1-(5-Phosphoribosyl)-AMP  (cytosol)
   Genes: WP_025880686.1 or WP_025881175.1

11. Phosphoribosyl-AMP cyclohydrolase, EC 3.5.4.19
   H2O + 1-(5-Phosphoribosyl)-AMP -> 1-(5-Phosphoribosyl)-5-[(5-phosphoribosylamino)methylideneamino]imidazole-4-carboxamide  (cytosol)
   Genes: WP_025880686.1 or WP_025881175.1

12. 1-(5-phosphoribosyl)-5-[(5-phosphoribosylamino)methylideneamino)imidazole-4-carboxamide isomerase, EC 5.3.1.16
   1-(5-Phosphoribosyl)-5-[(5-phosphoribosylamino)methylideneamino]imidazole-4-carboxamide <-> 5-[(5-phospho-1-deoxyribulos-1-ylamino)methylideneamino]-1-(5-phosphoribosyl)imidazole-4-carboxamide  (cytosol)
   Genes: WP_027444355.1

13. Imidazole-glycerol-3-phosphate synthase, EC 4.1.3.-
   L-Glutamine + 5-[(5-phospho-1-deoxyribulos-1-ylamino)methylideneamino]-1-(5-phosphoribosyl)imidazole-4-carboxamide -> 5-Amino-1-(5-Phospho-D-ribosyl)imidazole-4-carboxamide + D-erythro-1-(Imidazol-4-yl)glycerol 3-phosphate + L-Glutamate + H+  (cytosol)
   Genes: WP_027444356.1

14. Imidazoleglycerol-phosphate dehydratase, EC 4.2.1.19
   D-erythro-1-(Imidazol-4-yl)glycerol 3-phosphate -> H2O + 3-(Imidazol-4-yl)-2-oxopropyl phosphate  (cytosol)
   Genes: WP_025881296.1